Pathway: Metabolic pathways - Nocardia vulneris (part 4 of 5)
KEGG pathway nvu01100
Organism: Nocardia vulneris (Prokaryotes > Bacteria > Actinomycetota > Nocardia)
Genes are placed on KEGG's reference pathway by orthology. The organism may not use every step.
Only part of this genome's gene assignments is listed here.

[Further reactions]
5-Carboxy-2-pentenoyl-CoA <=> (3S)-3-Hydroxyadipyl-CoA. 5-Carboxy-2-pentenoyl-CoA + H2O <=> (3S)-3-Hydroxyadipyl-CoA (R06942, EC 4.2.1.17). Catalysed by enoyl-CoA hydratase: V7968_37235; 3-hydroxyacyl-CoA dehydrogenase / enoyl-CoA hydratase / 3-hydroxybutyryl-CoA epimerase: V7968_08830, V7968_11395.
(3S)-3-Hydroxyadipyl-CoA <=> 3-Oxoadipyl-CoA. (3S)-3-Hydroxyadipyl-CoA + NAD+ <=> 3-Oxoadipyl-CoA + NADH + H+ (R06941, EC 1.1.1.35). Catalysed by 3-hydroxyacyl-CoA dehydrogenase / enoyl-CoA hydratase / 3-hydroxybutyryl-CoA epimerase: V7968_08830, V7968_11395.
Fe-coproporphyrin III <=> Heme. Fe-coproporphyrin III + 2 Hydrogen peroxide <=> Heme + 2 CO2 + 4 H2O (R11522, EC 1.3.98.5). Catalysed by hydrogen peroxide-dependent heme synthase: hemQ (V7968_37160).
4-Methyl-2-oxopentanoate + Thiamin diphosphate <=> 3-Methyl-1-hydroxybutyl-ThPP + CO2 (R07601, EC 1.2.4.4). Catalysed by 2-oxoisovalerate dehydrogenase E1 component subunit alpha: pdhA (V7968_13365); 2-oxoisovalerate dehydrogenase E1 component subunit beta: V7968_13360.
3-Methyl-1-hydroxybutyl-ThPP + Enzyme N6-(lipoyl)lysine <=> [Dihydrolipoyllysine-residue (2-methylpropanoyl)transferase] S-(3-methylbutanoyl)dihydrolipoyllysine + Thiamin diphosphate (R07602, EC 1.2.4.4). Catalysed by 2-oxoisovalerate dehydrogenase E1 component subunit alpha: pdhA; 2-oxoisovalerate dehydrogenase E1 component subunit beta: V7968_13360.
3-Methylbutanoyl-CoA <=> 3-Methylcrotonyl-CoA. 3-Methylbutanoyl-CoA + FAD <=> 3-Methylcrotonyl-CoA + FADH2 (R04095, EC 1.3.8.7). Catalysed by acyl-CoA dehydrogenase: V7968_27465.
3-Methylcrotonyl-CoA <=> 3-Methylglutaconyl-CoA. ATP + 3-Methylcrotonyl-CoA + HCO3- <=> ADP + Orthophosphate + 3-Methylglutaconyl-CoA (R04138, EC 6.4.1.4). Catalysed by 3-methylcrotonyl-CoA carboxylase beta subunit: V7968_03120.
D-Fructose 6-phosphate <=> D-Mannose 6-phosphate. D-Mannose 6-phosphate <=> D-Fructose 6-phosphate (R00772, EC 5.3.1.8). Catalysed by mannose-6-phosphate isomerase: manA (V7968_42910).
Oxaloacetate <=> L-Aspartate. L-Aspartate + 2-Oxoglutarate <=> Oxaloacetate + L-Glutamate (R00355, EC 2.6.1.1). Catalysed by aspartate aminotransferase: V7968_31560.
Glycine <=> 5-Aminolevulinate. Succinyl-CoA + Glycine <=> 5-Aminolevulinate + CoA + CO2 (R00830, EC 2.3.1.37). Catalysed by 5-aminolevulinate synthase: hemA (V7968_22005).
N-Acetyl-L-glutamate <=> N-Acetyl-L-glutamate 5-phosphate. ATP + N-Acetyl-L-glutamate <=> ADP + N-Acetyl-L-glutamate 5-phosphate (R02649, EC 2.7.2.8). Catalysed by acetylglutamate kinase: argB (V7968_21250).
N-Acetyl-L-glutamate 5-phosphate <=> N-Acetyl-L-glutamate 5-semialdehyde. N-Acetyl-L-glutamate 5-semialdehyde + Orthophosphate + NADP+ <=> N-Acetyl-L-glutamate 5-phosphate + NADPH + H+ (R03443, EC 1.2.1.38). Catalysed by N-acetyl-gamma-glutamyl-phosphate reductase: argC (V7968_21240).
Indoleglycerol phosphate <=> Indole. Indoleglycerol phosphate <=> Indole + D-Glyceraldehyde 3-phosphate (R02340, EC 4.2.1.20). Catalysed by tryptophan synthase alpha chain: trpA (V7968_20140).
Acetyl phosphate <=> Acetyl-CoA. Acetyl-CoA + Orthophosphate <=> CoA + Acetyl phosphate (R00230, EC 2.3.1.8). Catalysed by phosphate acetyltransferase: pta (V7968_05240).
Acetate <=> Acetyl-CoA. ATP + Acetate + CoA <=> AMP + Diphosphate + Acetyl-CoA (R00235, EC 6.2.1.1). Catalysed by acetyl-CoA synthetase: acs (V7968_19700).
2-Oxo-3-hydroxy-4-phosphobutanoate <=> O-Phospho-4-hydroxy-L-threonine. O-Phospho-4-hydroxy-L-threonine + 2-Oxoglutarate <=> 2-Oxo-3-hydroxy-4-phosphobutanoate + L-Glutamate (R05085, EC 2.6.1.52). Catalysed by phosphoserine aminotransferase: serC.
Pyridoxine phosphate <=> Pyridoxal phosphate. Pyridoxine phosphate + Oxygen <=> Hydrogen peroxide + Pyridoxal phosphate (R00278, EC 1.4.3.5). Catalysed by pyridoxamine 5'-phosphate oxidase: pdxH (V7968_11165).
Nocardicin C <=> Nocardicin A. Nocardicin C + 4 Reduced ferredoxin + 4 H+ + 2 Oxygen <=> Nocardicin A + 4 Oxidized ferredoxin + 3 H2O (R10882, EC 1.14.15.43). Catalysed by nocardicin C N-oxygenase: V7968_35150.
D-Galactonate <=> 2-Dehydro-3-deoxy-D-galactonate. D-Galactonate <=> 2-Dehydro-3-deoxy-D-galactonate + H2O (R03033, EC 4.2.1.6). Catalysed by galactonate dehydratase: dgoD (V7968_22545).
3-Phosphonopyruvate <=> Phosphonoacetaldehyde. 3-Phosphonopyruvate <=> Phosphonoacetaldehyde + CO2 (R04053, EC 4.1.1.82). Catalysed by phosphonopyruvate decarboxylase: aepY (V7968_29235).
Adenosine <=> Inosine. Adenosine + H2O <=> Inosine + Ammonia (R01560, EC 3.5.4.4). Catalysed by purine-nucleoside/S-methyl-5'-thioadenosine phosphorylase / adenosine deaminase: pgeF.
Inosine <=> Hypoxanthine. Inosine + Orthophosphate <=> Hypoxanthine + alpha-D-Ribose 1-phosphate (R01863, EC 2.4.2.1). Catalysed by purine-nucleoside/S-methyl-5'-thioadenosine phosphorylase / adenosine deaminase: pgeF.
Thiamin monophosphate <=> Thiamine. Thiamin monophosphate + H2O <=> Thiamine + Orthophosphate (R02135, EC 3.1.3.1, 3.1.3.100). Catalysed by alkaline phosphatase: phoA; ribosome biogenesis GTPase / thiamine phosphate phosphatase: rsgA (V7968_08315), rsgA (V7968_42715).
5,6-Dihydrouracil <=> 3-Ureidopropionate. 5,6-Dihydrouracil + H2O <=> 3-Ureidopropionate (R02269, EC 3.5.2.2). Catalysed by dihydropyrimidinase: hydA (V7968_34570).
(R)-5,6-Dihydrothymine <=> (R)-3-Ureidoisobutyrate. (R)-5,6-Dihydrothymine + H2O <=> (R)-3-Ureidoisobutyrate (R03055, EC 3.5.2.2). Catalysed by dihydropyrimidinase: hydA.
Orotate + 5-Phospho-alpha-D-ribose 1-diphosphate <=> Orotidine 5'-phosphate. Orotidine 5'-phosphate + Diphosphate <=> Orotate + 5-Phospho-alpha-D-ribose 1-diphosphate (R01870, EC 2.4.2.10). Catalysed by orotate phosphoribosyltransferase: pyrE (V7968_05440).
Orotidine 5'-phosphate <=> UMP. Orotidine 5'-phosphate <=> UMP + CO2 (R00965, EC 4.1.1.23). Catalysed by orotidine-5'-phosphate decarboxylase: pyrF (V7968_36050).
(2S)-2-Phospholactate <=> (2S)-Lactyl-2-diphospho-5'-guanosine. (2S)-2-Phospholactate + GTP <=> (2S)-Lactyl-2-diphospho-5'-guanosine + Diphosphate (R09397, EC 2.7.7.68). Catalysed by 2-phospho-L-lactate/phosphoenolpyruvate guanylyltransferase: cofC (V7968_39470).
(2S)-Lactyl-2-diphospho-5'-guanosine + 7,8-Didemethyl-8-hydroxy-5-deazariboflavin <=> Coenzyme F420-0. 7,8-Didemethyl-8-hydroxy-5-deazariboflavin + (2S)-Lactyl-2-diphospho-5'-guanosine <=> Coenzyme F420-0 + GMP (R09398, EC 2.7.8.28). Catalysed by LPPG:FO 2-phospho-L-lactate transferase: cofD (V7968_42880).
7,8-Diaminononanoate <=> Dethiobiotin. ATP + 7,8-Diaminononanoate + CO2 <=> ADP + Orthophosphate + Dethiobiotin (R03182, EC 6.3.3.3). Catalysed by dethiobiotin synthetase: bioD (V7968_19845).
Dethiobiotin <=> Biotin. Dethiobiotin + Sulfur donor + 2 S-Adenosyl-L-methionine + 2 e- + 2 H+ <=> Biotin + 2 L-Methionine + 2 5'-Deoxyadenosine (R01078, EC 2.8.1.6). Catalysed by biotin synthase: bioB (V7968_19905).
L-Threonine <=> 2-Oxobutanoate. L-Threonine <=> 2-Oxobutanoate + Ammonia (R00996, EC 4.3.1.19). Catalysed by threonine dehydratase: V7968_41640.
O-Demethyl-N-demethyl-staurosporine <=> 3'-Demethylstaurosporine (R11129). Catalysed by N-methyltransferase StaMA: V7968_31525.
6-Amino-6-deoxyfutalosine <=> Futalosine. 6-Amino-6-deoxyfutalosine + H2O <=> Futalosine + Ammonia (R10695, EC 3.5.4.40). Catalysed by aminodeoxyfutalosine deaminase: add (V7968_30950).
1-(2-Carboxyphenylamino)-1-deoxy-D-ribulose 5-phosphate <=> Indoleglycerol phosphate. 1-(2-Carboxyphenylamino)-1-deoxy-D-ribulose 5-phosphate <=> Indoleglycerol phosphate + CO2 + H2O (R03508, EC 4.1.1.48). Catalysed by indole-3-glycerol phosphate synthase: trpC (V7968_20130).
Indoleglycerol phosphate <=> L-Tryptophan. L-Serine + Indoleglycerol phosphate <=> L-Tryptophan + D-Glyceraldehyde 3-phosphate + H2O (R02722, EC 4.2.1.20). Catalysed by tryptophan synthase alpha chain: trpA.
(2R)-3-Sulfolactate <=> 3-Sulfopyruvate. (2R)-3-Sulfolactate + NAD+ <=> 3-Sulfopyruvate + NADH + H+ (R07136, EC 1.1.1.37). Catalysed by malate dehydrogenase: V7968_36355.
L-Tyrosine <=> 3-(4-Hydroxyphenyl)pyruvate. L-Tyrosine + 2-Oxoglutarate <=> 3-(4-Hydroxyphenyl)pyruvate + L-Glutamate (R00734, EC 2.6.1.1). Catalysed by aspartate aminotransferase: V7968_31560.
Homogentisate <=> 4-Maleylacetoacetate. Homogentisate + Oxygen <=> 4-Maleylacetoacetate (R02519, EC 1.13.11.5). Catalysed by homogentisate 1,2-dioxygenase: V7968_04910.
4-Fumarylacetoacetate <=> Acetoacetate + Fumarate. Acetoacetate + Fumarate <=> 4-Fumarylacetoacetate + H2O (R01364, EC 3.7.1.2). Catalysed by fumarylacetoacetase: fahA (V7968_04915).
O-Phospho-L-homoserine <=> L-Threonine. O-Phospho-L-homoserine + H2O <=> L-Threonine + Orthophosphate (R01466, EC 4.2.3.1). Catalysed by threonine synthase: thrC (V7968_13595).
N-Acylsphingosine <=> Sphingosine. N-Acylsphingosine + H2O <=> Fatty acid + Sphingosine (R01494, EC 3.5.1.23). Catalysed by neutral ceramidase: V7968_11100.
(S)-Hemiketal <=> (S)-DNPA. (S)-Hemiketal <=> (S)-DNPA + H2O (R09308, EC 4.2.1.-). Catalysed by dehydratase: V7968_30545.
2-Hydroxy-5-carboxymethylmuconate semialdehyde <=> 5-Carboxymethyl-2-hydroxymuconate. 2-Hydroxy-5-carboxymethylmuconate semialdehyde + NAD+ + H2O <=> 5-Carboxymethyl-2-hydroxymuconate + NADH + H+ (R04418, EC 1.2.1.60). Catalysed by 5-carboxymethyl-2-hydroxymuconic-semialdehyde dehydrogenase: hpaE (V7968_30090).
Acetyl-CoA <=> Acetyl-[acyl-carrier protein]. Acetyl-CoA + Acyl-carrier protein <=> CoA + Acetyl-[acyl-carrier protein] (R01624, EC 2.3.1.-). Catalysed by fatty acid synthase, bacteria type: V7968_15235.
Acetoacetate <=> (R)-3-Hydroxybutanoate. (R)-3-Hydroxybutanoate + NAD+ <=> Acetoacetate + NADH + H+ (R01361, EC 1.1.1.30). Catalysed by 3-hydroxybutyrate dehydrogenase: V7968_03110.
dTDP-3-methyl-4-oxo-2,6-dideoxy-D-glucose <=> dTDP-3-methyl-4-oxo-2,6-dideoxy-L-allose (R08934, EC 5.1.3.-). Catalysed by 5-epimerase: rfbC (V7968_14820).
dTDP-4-oxo-2,6-dideoxy-D-allose <=> dTDP-4-oxo-2,6-dideoxy-L-mannose (R06433, EC 5.1.3.-). Catalysed by 5-epimerase: rfbC.
dTDP-4-oxo-2,6-dideoxy-D-glucose <=> dTDP-4-oxo-2,3,6-trideoxy-D-glucose. dTDP-4-oxo-2,6-dideoxy-D-glucose + Reduced ferredoxin + H+ <=> dTDP-4-oxo-2,3,6-trideoxy-D-glucose + H2O + Oxidized ferredoxin (R08930, EC 4.2.1.164). Catalysed by dTDP-4-dehydro-2,6-dideoxy-D-glucose 3-dehydratase: rfbH (V7968_22985).
dTDP-3,4-dioxo-2,6-dideoxy-D-glucose <=> dTDP-3-amino-2,3,6-trideoxy-4-keto-D-glucose. dTDP-3,4-dioxo-2,6-dideoxy-D-glucose + L-Glutamate <=> dTDP-3-amino-2,3,6-trideoxy-4-keto-D-glucose + 2-Oxoglutarate (R06631, EC 2.6.1.-). Catalysed by dTDP-3-amino-2,3,6-trideoxy-4-keto-D-glucose/dTDP-3-amino-3,4,6-trideoxy-alpha-D-glucose/dTDP-2,6-dideoxy-D-kanosamine transaminase: V7968_14880.
dTDP-3-N,N-dimethylamino-2,3,6-trideoxy-4-keto-D-glucose <=> dTDP-3-N,N-dimethylamino-4-oxo-2,3,6-trideoxy-L-allose (R11046, EC 5.1.3.-). Catalysed by 5-epimerase: rfbC.
GTP <=> (8S)-3',8-Cyclo-7,8-dihydroguanosine 5'-triphosphate. GTP + S-Adenosyl-L-methionine + Reduced acceptor <=> (8S)-3',8-Cyclo-7,8-dihydroguanosine 5'-triphosphate + 5'-Deoxyadenosine + L-Methionine + Acceptor (R09394, EC 4.1.99.22). Catalysed by GTP 3',8-cyclase: moaA (V7968_40205).
(8S)-3',8-Cyclo-7,8-dihydroguanosine 5'-triphosphate <=> Precursor Z. (8S)-3',8-Cyclo-7,8-dihydroguanosine 5'-triphosphate + H2O <=> Precursor Z + Diphosphate (R11372, EC 4.6.1.17). Catalysed by cyclic pyranopterin monophosphate synthase: moaCB (V7968_40215).
8-Amino-7-(carboxyamino)nonanoate <=> Dethiobiotin. 8-Amino-7-(carboxyamino)nonanoate + ATP <=> Dethiobiotin + ADP + Orthophosphate (R12934, EC 6.3.3.3). Catalysed by dethiobiotin synthetase: bioD.
1D-myo-Inositol 3-phosphate <=> myo-Inositol. 1D-myo-Inositol 3-phosphate + H2O <=> myo-Inositol + Orthophosphate (R01187, EC 3.1.3.25). Catalysed by myo-inositol-1(or 4)-monophosphatase: V7968_37310.
D-Ribulose 5-phosphate + Formaldehyde <=> D-arabino-Hex-3-ulose 6-phosphate (R05338, EC 4.1.2.43). Catalysed by 3-hexulose-6-phosphate synthase: V7968_16440.
(R)-2-Methylmalate <=> 2-Methylmaleate. (R)-2-Methylmalate <=> 2-Methylmaleate + H2O (R03896, EC 4.2.1.35). Catalysed by 3-isopropylmalate/(R)-2-methylmalate dehydratase large subunit: leuC; 3-isopropylmalate/(R)-2-methylmalate dehydratase small subunit: leuD.
2-Methylmaleate <=> D-erythro-3-Methylmalate. 2-Methylmaleate + H2O <=> D-erythro-3-Methylmalate (R03898, EC 4.2.1.35). Catalysed by 3-isopropylmalate/(R)-2-methylmalate dehydratase large subunit: leuC; 3-isopropylmalate/(R)-2-methylmalate dehydratase small subunit: leuD.
1,2-Diacyl-sn-glycerol <=> Triacylglycerol. Triacylglycerol + CoA <=> 1,2-Diacyl-sn-glycerol + Acyl-CoA (R02251, EC 2.3.1.20). Catalysed by diacylglycerol O-acyltransferase / trehalose O-mycolyltransferase / mycolyltransferase Ag85: V7968_35160.
dTDP-3-oxo-4,6-dideoxy-D-glucose <=> dTDP-3-amino-3,4,6-trideoxy-D-glucose. dTDP-3-oxo-4,6-dideoxy-D-glucose + L-Glutamate <=> dTDP-3-amino-3,4,6-trideoxy-D-glucose + 2-Oxoglutarate (R06426, EC 2.6.1.106). Catalysed by dTDP-3-amino-2,3,6-trideoxy-4-keto-D-glucose/dTDP-3-amino-3,4,6-trideoxy-alpha-D-glucose/dTDP-2,6-dideoxy-D-kanosamine transaminase: V7968_14880.
dTDP-3-oxo-2,6-dideoxy-D-glucose <=> dTDP-2,6-dideoxy-D-kanosamine (R08928). Catalysed by dTDP-3-amino-2,3,6-trideoxy-4-keto-D-glucose/dTDP-3-amino-3,4,6-trideoxy-alpha-D-glucose/dTDP-2,6-dideoxy-D-kanosamine transaminase: V7968_14880.
(S)-1-Pyrroline-5-carboxylate <=> L-Proline. L-Proline + NAD+ <=> (S)-1-Pyrroline-5-carboxylate + NADH + H+ (R01248, EC 1.5.1.2). Catalysed by pyrroline-5-carboxylate reductase: proC.
Cyclooctat-9-en-7-ol <=> Cyclooctat-9-ene-5,7-diol. Cyclooctat-9-en-7-ol + Reduced acceptor + Oxygen <=> Cyclooctat-9-ene-5,7-diol + Acceptor + H2O (R12177, EC 1.14.99.61). Catalysed by cyclooctat-9-en-7-ol 5-monooxygenase: V7968_31010.
dTDP-4-oxo-6-deoxy-D-glucose <=> dTDP-4-amino-4,6-dideoxy-D-galactose. dTDP-4-amino-4,6-dideoxy-D-galactose + 2-Oxoglutarate <=> dTDP-4-oxo-6-deoxy-D-glucose + L-Glutamate (R04438, EC 2.6.1.59). Catalysed by dTDP-4-amino-4,6-dideoxygalactose transaminase: rffA (V7968_21385).
Prephenate <=> Phenylpyruvate. Prephenate <=> Phenylpyruvate + H2O + CO2 (R01373, EC 4.2.1.51). Catalysed by prephenate dehydratase: pheA (V7968_07855).
Phenylpyruvate <=> L-Phenylalanine. L-Phenylalanine + 2-Oxoglutarate <=> Phenylpyruvate + L-Glutamate (R00694, EC 2.6.1.1). Catalysed by aspartate aminotransferase: V7968_31560.
Phosphatidate <=> CDP-diacylglycerol. CTP + Phosphatidate <=> Diphosphate + CDP-diacylglycerol (R01799, EC 2.7.7.41). Catalysed by phosphatidate cytidylyltransferase: V7968_38855.
L-Arogenate <=> L-Phenylalanine. L-Arogenate <=> L-Phenylalanine + H2O + CO2 (R00691, EC 4.2.1.51). Catalysed by prephenate dehydratase: pheA.
L-Glutamate 5-semialdehyde <=> L-Glutamate. L-Glutamate 5-semialdehyde + NADP+ + H2O <=> L-Glutamate + NADPH + H+ (R13148, EC 1.2.1.88). Catalysed by 1-pyrroline-5-carboxylate dehydrogenase: pruA (V7968_00715), pruA (V7968_24335).
Hexadecanoic acid <=> Palmitoyl-CoA. ATP + Hexadecanoic acid + CoA <=> AMP + Palmitoyl-CoA + Diphosphate (R01280, EC 6.2.1.3). Catalysed by long-chain-fatty-acid---CoA ligase: V7968_15650.
Ubiquinone + NADH + H+ => Ubiquinol + NAD+. Ubiquinone + NADH + H+ + 4 H+ <=> Ubiquinol + NAD+ + 4 H+ (R11945, EC 7.1.1.2). Catalysed by NADH-quinone oxidoreductase subunit D: nuoD (V7968_28410); NADH-quinone oxidoreductase subunit E: nuoE (V7968_28405); NADH-quinone oxidoreductase subunit F: nuoF (V7968_28400); NADH-quinone oxidoreductase subunit G: V7968_28395; NADH-quinone oxidoreductase subunit I: nuoI (V7968_28385); NADH-quinone oxidoreductase subunit K: nuoK (V7968_28375); NADH-quinone oxidoreductase subunit L: nuoL (V7968_28370); NADH-quinone oxidoreductase subunit N: nuoN (V7968_28360).
D-Ribose 5-phosphate + D-Glyceraldehyde 3-phosphate + L-Glutamine <=> Pyridoxal phosphate. D-Ribose 5-phosphate + D-Glyceraldehyde 3-phosphate + L-Glutamine <=> Pyridoxal phosphate + L-Glutamate + 3 H2O + Orthophosphate (R10089, EC 4.3.3.6). Catalysed by pyridoxal 5'-phosphate synthase pdxS subunit: pdxS (V7968_36750); pyridoxal 5'-phosphate synthase pdxT subunit: pdxT (V7968_36720).
2-Oxoadipate <=> Glutaryl-CoA. 2-Oxoadipate + CoA + NAD+ <=> Glutaryl-CoA + CO2 + NADH + H+ (R01933, EC 1.2.1.-). Catalysed by dihydrolipoyl dehydrogenase: lpdA.
Malonyl-[acyl-carrier protein] + Hexadecanoyl-[acp] <=> 3-Oxostearoyl-[acp]. Hexadecanoyl-[acp] + Malonyl-[acyl-carrier protein] <=> 3-Oxostearoyl-[acp] + Acyl-carrier protein + CO2 (R07762, EC 2.3.1.179, 2.3.1.-). Catalysed by 3-oxoacyl-[acyl-carrier-protein] synthase II: V7968_33855; fatty acid synthase, bacteria type: V7968_15235.
3-Oxostearoyl-[acp] <=> (3R)-3-Hydroxyoctadecanoyl-[acyl-carrier protein]. 3-Oxostearoyl-[acp] + NADPH + H+ <=> (3R)-3-Hydroxyoctadecanoyl-[acyl-carrier protein] + NADP+ (R07763, EC 1.1.1.100, 2.3.1.-). Catalysed by 3-oxoacyl-[acyl-carrier protein] reductase: fabG, V7968_37415; fatty acid synthase, bacteria type: V7968_15235.
(3R)-3-Hydroxyoctadecanoyl-[acyl-carrier protein] <=> (2E)-Octadecenoyl-[acp]. (3R)-3-Hydroxyoctadecanoyl-[acyl-carrier protein] <=> (2E)-Octadecenoyl-[acp] + H2O (R07764, EC 2.3.1.-). Catalysed by fatty acid synthase, bacteria type: V7968_15235.
(2E)-Octadecenoyl-[acp] <=> Octadecanoyl-[acyl-carrier protein]. (2E)-Octadecenoyl-[acp] + NADH + H+ <=> Octadecanoyl-[acyl-carrier protein] + NAD+ (R07765, EC 2.3.1.-). Catalysed by fatty acid synthase, bacteria type: V7968_15235.
Retinol <=> Retinal. Retinol + NAD+ <=> Retinal + NADH + H+ (R02124, EC 1.1.1.1). Catalysed by alcohol dehydrogenase, propanol-preferring: V7968_25365.
CoA <=> Acyl-carrier protein. CoA + Apo-[acyl-carrier protein] <=> Adenosine 3',5'-bisphosphate + Acyl-carrier protein (R01625, EC 2.7.8.7). Catalysed by enterobactin synthetase component D / holo-[acyl-carrier protein] synthase: npt (V7968_38320).
Hexadecanoyl-[acp] <=> Palmitoyl-CoA. Hexadecanoyl-[acp] + CoA <=> Palmitoyl-CoA + Acyl-carrier protein (R10700, EC 2.3.1.-). Catalysed by fatty acid synthase, bacteria type: V7968_15235.
(S)-3-Hydroxybutanoyl-CoA <=> (R)-3-Hydroxybutanoyl-CoA (R03276, EC 5.1.2.3). Catalysed by 3-hydroxyacyl-CoA dehydrogenase / enoyl-CoA hydratase / 3-hydroxybutyryl-CoA epimerase: V7968_08830, V7968_11395.
3-Oxopropanoate <=> beta-Alanine. beta-Alanine + 2-Oxoglutarate <=> 3-Oxopropanoate + L-Glutamate (R00908, EC 2.6.1.19). Catalysed by 4-aminobutyrate aminotransferase / (S)-3-amino-2-methylpropionate transaminase / 5-aminovalerate transaminase: gabT.
Propanoyl-CoA <=> Propanoyl phosphate. Propanoyl-CoA + Orthophosphate <=> Propanoyl phosphate + CoA (R00921, EC 2.3.1.8). Catalysed by phosphate acetyltransferase: pta.
L-Glutamate <=> L-Glutamine. L-Glutamine + H2O <=> L-Glutamate + Ammonia (R00256, EC 3.5.1.2, 6.3.5.5). Catalysed by glutaminase: glsA (V7968_37215); carbamoyl-phosphate synthase large subunit: carB; carbamoyl-phosphate synthase small subunit: carA; phosphoribosylformylglycinamidine synthase subunit PurQ / glutaminase: purQ.
2-Oxoglutarate <=> L-Glutamate. 2 L-Glutamate + NADP+ <=> L-Glutamine + 2-Oxoglutarate + NADPH + H+ (R00114, EC 1.4.1.13). Catalysed by glutamate synthase (NADPH) large chain: gltB.
L-Glutamate <=> (S)-1-Pyrroline-5-carboxylate. (S)-1-Pyrroline-5-carboxylate + NAD+ + 2 H2O <=> L-Glutamate + NADH + H+ (R00707, EC 1.2.1.88). Catalysed by 1-pyrroline-5-carboxylate dehydrogenase: pruA.
Glyoxylate <=> 2-Hydroxy-3-oxopropanoate. 2 Glyoxylate <=> 2-Hydroxy-3-oxopropanoate + CO2 (R00013, EC 4.1.1.47). Catalysed by tartronate-semialdehyde synthase: gcl (V7968_18290), gcl (V7968_24085).
(4R)-4-Hydroxy-2-oxoglutarate <=> L-erythro-4-Hydroxyglutamate. L-erythro-4-Hydroxyglutamate + 2-Oxoglutarate <=> (4R)-4-Hydroxy-2-oxoglutarate + L-Glutamate (R05052, EC 2.6.1.1). Catalysed by aspartate aminotransferase: V7968_31560.
L-erythro-4-Hydroxyglutamate <=> L-1-Pyrroline-3-hydroxy-5-carboxylate. L-1-Pyrroline-3-hydroxy-5-carboxylate + NAD+ + 2 H2O <=> L-erythro-4-Hydroxyglutamate + NADH + H+ (R04444, EC 1.2.1.88). Catalysed by 1-pyrroline-5-carboxylate dehydrogenase: pruA.
L-erythro-4-Hydroxyglutamate <=> L-1-Pyrroline-3-hydroxy-5-carboxylate. L-1-Pyrroline-3-hydroxy-5-carboxylate + NADP+ + 2 H2O <=> L-erythro-4-Hydroxyglutamate + NADPH + H+ (R04445, EC 1.2.1.88). Catalysed by 1-pyrroline-5-carboxylate dehydrogenase: pruA.
L-erythro-4-Hydroxyglutamate <=> L-4-Hydroxyglutamate semialdehyde. L-erythro-4-Hydroxyglutamate + NADH + H+ <=> L-4-Hydroxyglutamate semialdehyde + NAD+ + H2O (R05051, EC 1.2.1.88). Catalysed by 1-pyrroline-5-carboxylate dehydrogenase: pruA.
Glyoxylate <=> Glycolate. Glycolate + Acceptor <=> Glyoxylate + Reduced acceptor (R00476, EC 1.1.99.14). Catalysed by glycolate dehydrogenase FAD-linked subunit: V7968_31555.
L-Serine + Glyoxylate <=> Glycine + Hydroxypyruvate. L-Serine + Pyruvate <=> Hydroxypyruvate + L-Alanine (R00585, EC 2.6.1.51). Catalysed by alanine-glyoxylate transaminase / serine-glyoxylate transaminase / serine-pyruvate transaminase: V7968_18275.
alpha-Aminopropiononitrile <=> Alanine. alpha-Aminopropiononitrile + 2 H2O <=> Alanine + Ammonia (R03542, EC 3.5.5.1). Catalysed by nitrilase: V7968_14645.
gamma-Amino-gamma-cyanobutanoate <=> Glutamate. gamma-Amino-gamma-cyanobutanoate + 2 H2O <=> Glutamate + Ammonia (R01887, EC 3.5.5.1). Catalysed by nitrilase: V7968_14645.
Acetate <=> Acetyl adenylate. ATP + Acetate <=> Diphosphate + Acetyl adenylate (R00316, EC 6.2.1.1). Catalysed by acetyl-CoA synthetase: acs.
Acetyl adenylate <=> Acetyl-CoA. Acetyl adenylate + CoA <=> AMP + Acetyl-CoA (R00236, EC 6.2.1.1). Catalysed by acetyl-CoA synthetase: acs.
Acetaldehyde <=> Acetate. Acetaldehyde + NADP+ + H2O <=> Acetate + NADPH + H+ (R00711, EC 1.2.1.-). Catalysed by aldehyde dehydrogenase: adh (V7968_21890).
Pyruvate <=> Acetyl-CoA. Pyruvate + CoA + NAD+ <=> Acetyl-CoA + CO2 + NADH + H+ (R00209, EC 1.2.1.104). Catalysed by pyruvate dehydrogenase E1 component subunit alpha: pdhA (V7968_26910); dihydrolipoyl dehydrogenase: lpdA; pyruvate dehydrogenase E2 component (dihydrolipoyllysine-residue acetyltransferase): sucB (V7968_19060).
L-Cysteate <=> 3-Sulfopyruvate. L-Cysteate + 2-Oxoglutarate <=> 3-Sulfopyruvate + L-Glutamate (R02433, EC 2.6.1.1). Catalysed by aspartate aminotransferase: V7968_31560.
Pyruvate <=> Mercaptopyruvate. Mercaptopyruvate + Thioredoxin <=> Hydrogen sulfide + Pyruvate + Thioredoxin disulfide (R03105, EC 2.8.1.2). Catalysed by thiosulfate/3-mercaptopyruvate sulfurtransferase: V7968_13400.
3-Sulfinylpyruvate <=> 3-Sulfino-L-alanine. 3-Sulfino-L-alanine + 2-Oxoglutarate <=> 3-Sulfinylpyruvate + L-Glutamate (R02619, EC 2.6.1.1). Catalysed by aspartate aminotransferase: V7968_31560.
3-Sulfino-L-alanine <=> Hypotaurine. 3-Sulfino-L-alanine <=> Hypotaurine + CO2 (R02466, EC 4.1.1.15). Catalysed by glutamate decarboxylase: V7968_10550.
Taurine <=> L-Cysteate. L-Cysteate <=> Taurine + CO2 (R01682, EC 4.1.1.15). Catalysed by glutamate decarboxylase: V7968_10550.
Taurine <=> Sulfoacetaldehyde. Taurine + Pyruvate <=> Sulfoacetaldehyde + L-Alanine (R05652, EC 2.6.1.77). Catalysed by taurine-pyruvate aminotransferase: V7968_33805.
Mercaptopyruvate <=> L-Cysteine. L-Cysteine + 2-Oxoglutarate <=> Mercaptopyruvate + Glutamate (R00896, EC 2.6.1.1). Catalysed by aspartate aminotransferase: V7968_31560.
Phosphoenolpyruvate <=> Pyruvate. Nucleoside triphosphate + Pyruvate <=> NDP + Phosphoenolpyruvate (R02320, EC 2.7.1.40). Catalysed by pyruvate kinase: pyk.
Phosphoenolpyruvate <=> Enolpyruvoyl-2-diphospho-5'-guanosine. Phosphoenolpyruvate + GTP <=> Enolpyruvoyl-2-diphospho-5'-guanosine + Diphosphate (R12646, EC 2.7.7.105). Catalysed by 2-phospho-L-lactate/phosphoenolpyruvate guanylyltransferase: cofC.
Enolpyruvoyl-2-diphospho-5'-guanosine <=> Dehydro coenzyme F420-0. Enolpyruvoyl-2-diphospho-5'-guanosine + 7,8-Didemethyl-8-hydroxy-5-deazariboflavin <=> GMP + Dehydro coenzyme F420-0 (R12648, EC 2.7.8.28). Catalysed by LPPG:FO 2-phospho-L-lactate transferase: cofD.
2-Oxoglutarate <=> Succinyl-CoA. 2-Oxoglutarate + CoA + NAD+ <=> Succinyl-CoA + CO2 + NADH + H+ (R08549, EC 1.2.1.105). Catalysed by dihydrolipoyl dehydrogenase: lpdA.
D-Glutamate <=> D-Glutamine. D-Glutamine + H2O <=> D-Glutamate + Ammonia (R01579, EC 3.5.1.2). Catalysed by glutaminase: glsA; phosphoribosylformylglycinamidine synthase subunit PurQ / glutaminase: purQ.
2-Methylpropanoyl-CoA <=> 2-Methylprop-2-enoyl-CoA. 2-Methylpropanoyl-CoA + Acceptor <=> 2-Methylprop-2-enoyl-CoA + Reduced acceptor (R02661, EC 1.3.8.7). Catalysed by acyl-CoA dehydrogenase: V7968_27465.
2-Methylprop-2-enoyl-CoA <=> (S)-3-Hydroxyisobutyryl-CoA. 2-Methylprop-2-enoyl-CoA + H2O <=> (S)-3-Hydroxyisobutyryl-CoA (R04224, EC 4.2.1.17). Catalysed by enoyl-CoA hydratase: V7968_37235; 3-hydroxyacyl-CoA dehydrogenase / enoyl-CoA hydratase / 3-hydroxybutyryl-CoA epimerase: V7968_08830, V7968_11395.
(S)-3-Hydroxyisobutyrate <=> (S)-Methylmalonate semialdehyde. (S)-3-Hydroxyisobutyrate + NAD+ <=> (S)-Methylmalonate semialdehyde + NADH + H+ (R05066, EC 1.1.1.31). Catalysed by 3-hydroxyisobutyrate dehydrogenase: mmsB (V7968_13500).
(S)-Methylmalonate semialdehyde <=> L-3-Aminoisobutanoate. L-3-Aminoisobutanoate + 2-Oxoglutarate <=> (S)-Methylmalonate semialdehyde + L-Glutamate (R04188, EC 2.6.1.22). Catalysed by 4-aminobutyrate aminotransferase / (S)-3-amino-2-methylpropionate transaminase / 5-aminovalerate transaminase: gabT.
2-Phenylacetamide <=> Phenylacetic acid. 2-Phenylacetamide + H2O <=> Phenylacetic acid + Ammonia (R02540, EC 3.5.1.4). Catalysed by amidase: V7968_28280, V7968_30690.
L-Phenylalanine <=> 2-Phenylacetamide. L-Phenylalanine + Oxygen <=> 2-Phenylacetamide + CO2 (R00698, EC 1.11.1.21). Catalysed by catalase-peroxidase: katG (V7968_22285), katG (V7968_26305).
4-Coumaryl alcohol <=> p-Hydroxyphenyl lignin (R04007, EC 1.11.1.21). Catalysed by catalase-peroxidase: katG.
Coniferyl alcohol <=> Guaiacyl lignin (R02596, EC 1.11.1.21). Catalysed by catalase-peroxidase: katG.
Sinapyl alcohol <=> Syringyl lignin (R03919, EC 1.11.1.21). Catalysed by catalase-peroxidase: katG.
Itaconate <=> Itaconyl-CoA. ATP + Itaconate + CoA <=> ADP + Orthophosphate + Itaconyl-CoA (R02404, EC 6.2.1.5). Catalysed by succinyl-CoA synthetase alpha subunit: sucD; succinyl-CoA synthetase beta subunit: sucC.
2-Deoxy-5-keto-D-gluconic acid 6-phosphate <=> 2-Deoxy-5-keto-D-gluconic acid. 2-Deoxy-5-keto-D-gluconic acid + ATP <=> 2-Deoxy-5-keto-D-gluconic acid 6-phosphate + ADP (R05661, EC 2.7.1.92). Catalysed by 5-dehydro-2-deoxygluconokinase: iolC (V7968_39605).
GTP <=> Guanosine 3'-diphosphate 5'-triphosphate. ATP + GTP <=> AMP + Guanosine 3'-diphosphate 5'-triphosphate (R00429, EC 2.7.6.5). Catalysed by GTP diphosphokinase / guanosine-3',5'-bis(diphosphate) 3'-diphosphatase: V7968_36465.
Guanosine 3',5'-bis(diphosphate) <=> GDP. Guanosine 3',5'-bis(diphosphate) + H2O <=> GDP + Diphosphate (R00336, EC 3.1.7.2). Catalysed by GTP diphosphokinase / guanosine-3',5'-bis(diphosphate) 3'-diphosphatase: V7968_36465.
GDP <=> GTP. GTP + Pyruvate <=> GDP + Phosphoenolpyruvate (R00430, EC 2.7.1.40). Catalysed by pyruvate kinase: pyk.
Guanine <=> GMP. GMP + Diphosphate <=> Guanine + 5-Phospho-alpha-D-ribose 1-diphosphate (R01229, EC 2.4.2.8). Catalysed by hypoxanthine phosphoribosyltransferase: hpt (V7968_09585).
Xanthine <=> Xanthosine 5'-phosphate. Xanthosine 5'-phosphate + Diphosphate <=> Xanthine + 5-Phospho-alpha-D-ribose 1-diphosphate (R02142, EC 2.4.2.8). Catalysed by hypoxanthine phosphoribosyltransferase: hpt.
dGTP <=> dGMP. dGTP + H2O <=> dGMP + Diphosphate (R01855, EC 3.6.1.-). Catalysed by XTP/dITP diphosphohydrolase: rdgB (V7968_13885).
Tetrahydrofolate <=> 10-Formyltetrahydrofolate. 10-Formyltetrahydrofolate + H2O <=> Formate + Tetrahydrofolate (R00944, EC 3.5.1.10). Catalysed by formyltetrahydrofolate deformylase: purU (V7968_04210).
Tetrahydrofolate <=> 5,10-Methenyltetrahydrofolate. 5'-Phosphoribosylglycinamide + 5,10-Methenyltetrahydrofolate + H2O <=> 5'-Phosphoribosyl-N-formylglycinamide + Tetrahydrofolate (R04326, EC 2.1.2.2). Catalysed by phosphoribosylglycinamide formyltransferase 1: purN.
Thiosulfate <=> Sulfite. Thiosulfate + Cyanide ion <=> Sulfite + Thiocyanate (R01931, EC 2.8.1.1). Catalysed by thiosulfate/3-mercaptopyruvate sulfurtransferase: V7968_13400.
Adenosine <=> Adenine. Adenosine + Orthophosphate <=> Adenine + alpha-D-Ribose 1-phosphate (R01561, EC 2.4.2.1). Catalysed by purine-nucleoside/S-methyl-5'-thioadenosine phosphorylase / adenosine deaminase: pgeF.
dATP <=> dADP. dATP + Pyruvate <=> dADP + Phosphoenolpyruvate (R01138, EC 2.7.1.40). Catalysed by pyruvate kinase: pyk.
Dimethyl sulfone <=> Methanesulfonic acid. Dimethyl sulfone + 2 Reduced FMN + 2 Oxygen <=> Methanesulfonic acid + Formaldehyde + 2 FMN + 2 H2O (R10203, EC 1.14.14.35). Catalysed by dimethylsulfone monooxygenase: sfnG (V7968_05750).
Cob(I)yrinate a,c diamide <=> Adenosyl cobyrinate a,c diamide. Cob(I)yrinate a,c diamide + ATP <=> Adenosyl cobyrinate a,c diamide + Triphosphate (R05220, EC 2.5.1.17). Catalysed by cob(I)alamin adenosyltransferase: cobO.
Hypoxanthine <=> Adenine. Adenine + H2O <=> Hypoxanthine + Ammonia (R01244, EC 3.5.4.2). Catalysed by adenine deaminase: add (V7968_07610).
IMP <=> Hypoxanthine. IMP + Diphosphate <=> Hypoxanthine + 5-Phospho-alpha-D-ribose 1-diphosphate (R01132, EC 2.4.2.8). Catalysed by hypoxanthine phosphoribosyltransferase: hpt.
IMP <=> GMP. IMP + Ammonia + NADP+ <=> GMP + NADPH + H+ (R01134, EC 1.7.1.7). Catalysed by GMP reductase: V7968_27250.
Dimethylallyl diphosphate <=> tRNA containing 6-isopentenyladenosine. Dimethylallyl diphosphate + tRNA adenine <=> Diphosphate + tRNA containing 6-isopentenyladenosine (R01122, EC 2.5.1.75). Catalysed by tRNA dimethylallyltransferase: miaA (V7968_37790).
3-Methyl-2-oxobutanoic acid <=> [Dihydrolipoyllysine-residue (2-methylpropanoyl)transferase] S-(2-methylpropanoyl)dihydrolipoyllysine. 3-Methyl-2-oxobutanoic acid + Enzyme N6-(lipoyl)lysine <=> [Dihydrolipoyllysine-residue (2-methylpropanoyl)transferase] S-(2-methylpropanoyl)dihydrolipoyllysine + CO2 (R01701, EC 1.2.4.4). Catalysed by 2-oxoisovalerate dehydrogenase E1 component subunit alpha: pdhA; 2-oxoisovalerate dehydrogenase E1 component subunit beta: V7968_13360.
2-Oxobutanoate <=> 2-(alpha-Hydroxypropyl)thiamine diphosphate. 2-Oxobutanoate + Thiamin diphosphate <=> 2-(alpha-Hydroxypropyl)thiamine diphosphate + CO2 (R10996, EC 1.2.4.4). Catalysed by 2-oxoisovalerate dehydrogenase E1 component subunit alpha: pdhA; 2-oxoisovalerate dehydrogenase E1 component subunit beta: V7968_13360.
2-(alpha-Hydroxypropyl)thiamine diphosphate <=> Enzyme N6-(S-propyldihydrolipoyl)lysine. 2-(alpha-Hydroxypropyl)thiamine diphosphate + Enzyme N6-(lipoyl)lysine <=> Enzyme N6-(S-propyldihydrolipoyl)lysine + Thiamin diphosphate (R10997, EC 1.2.4.4). Catalysed by 2-oxoisovalerate dehydrogenase E1 component subunit alpha: pdhA; 2-oxoisovalerate dehydrogenase E1 component subunit beta: V7968_13360.
